Pathway: Biosynthesis of secondary metabolites - Citromicrobium sp. JL477
KEGG pathway cij01110
Organism: Citromicrobium sp. JL477 (Prokaryotes > Bacteria > Alphaproteobacteria > Citromicrobium)
The steps and any description are KEGG's general ones. This genome's genes are matched to them by orthology.
Only part of this genome's gene assignments is listed here.
Class: Pathway map

[Valine/isoleucine biosynthesis, pyruvate => valine / 2-oxobutanoate => isoleucine (module M00019, complete in this genome)]
1) Pyruvate <=> (S)-2-Acetolactate. (S)-2-Acetolactate + CO2 <=> 2 Pyruvate (R00226, EC 2.2.1.6). Catalysed by acetolactate synthase I/II/III large subunit: WG74_01805, WG74_04020, WG74_12470; acetolactate synthase II small subunit: WG74_04025.
2) (S)-2-Acetolactate <=> 3-Hydroxy-3-methyl-2-oxobutanoic acid (R05071, EC 1.1.1.86). Catalysed by ketol-acid reductoisomerase: WG74_04015.
3) 3-Hydroxy-3-methyl-2-oxobutanoic acid <=> (R)-2,3-Dihydroxy-3-methylbutanoate. (R)-2,3-Dihydroxy-3-methylbutanoate + NADP+ <=> 3-Hydroxy-3-methyl-2-oxobutanoic acid + NADPH + H+ (R04440, EC 1.1.1.86). Catalysed by ketol-acid reductoisomerase: WG74_04015.
- Alternative to steps 2-3: (S)-2-Acetolactate => (R)-2,3-Dihydroxy-3-methylbutanoate. (R)-2,3-Dihydroxy-3-methylbutanoate + NADP+ <=> (S)-2-Acetolactate + NADPH + H+ (R04439, EC 1.1.1.86). Catalysed by ketol-acid reductoisomerase: WG74_04015.
4) (R)-2,3-Dihydroxy-3-methylbutanoate <=> 3-Methyl-2-oxobutanoic acid. (R)-2,3-Dihydroxy-3-methylbutanoate <=> 3-Methyl-2-oxobutanoic acid + H2O (R04441, EC 4.2.1.9). Catalysed by dihydroxy-acid dehydratase: WG74_04010.
5) 3-Methyl-2-oxobutanoic acid <=> L-Valine. L-Valine + 2-Oxoglutarate <=> 3-Methyl-2-oxobutanoic acid + L-Glutamate (R01214, EC 2.6.1.42). Catalysed by branched-chain amino acid aminotransferase: WG74_14410.
6) New starting compound: 2-Oxobutanoate <=> (S)-2-Aceto-2-hydroxybutanoate. Pyruvate + 2-Oxobutanoate <=> (S)-2-Aceto-2-hydroxybutanoate + CO2 (R08648, EC 2.2.1.6). Catalysed by acetolactate synthase I/II/III large subunit: WG74_01805, WG74_04020, WG74_12470; acetolactate synthase II small subunit: WG74_04025.
7) (S)-2-Aceto-2-hydroxybutanoate <=> (R)-3-Hydroxy-3-methyl-2-oxopentanoate (R05069, EC 1.1.1.86). Catalysed by ketol-acid reductoisomerase: WG74_04015.
8) (R)-3-Hydroxy-3-methyl-2-oxopentanoate <=> (R)-2,3-Dihydroxy-3-methylpentanoate. (R)-2,3-Dihydroxy-3-methylpentanoate + NADP+ <=> (R)-3-Hydroxy-3-methyl-2-oxopentanoate + NADPH + H+ (R05068, EC 1.1.1.86). Catalysed by ketol-acid reductoisomerase: WG74_04015.
9) (R)-2,3-Dihydroxy-3-methylpentanoate <=> (S)-3-Methyl-2-oxopentanoic acid. (R)-2,3-Dihydroxy-3-methylpentanoate <=> (S)-3-Methyl-2-oxopentanoic acid + H2O (R05070, EC 4.2.1.9). Catalysed by dihydroxy-acid dehydratase: WG74_04010.
10) (S)-3-Methyl-2-oxopentanoic acid <=> L-Isoleucine. L-Isoleucine + 2-Oxoglutarate <=> (S)-3-Methyl-2-oxopentanoic acid + L-Glutamate (R02199, EC 2.6.1.42). Catalysed by branched-chain amino acid aminotransferase: WG74_14410.

[Lycopene biosynthesis, geranylgeranyl-PP => lycopene (module M00097, complete in this genome)]
1) Geranylgeranyl diphosphate <=> Prephytoene diphosphate. 2 Geranylgeranyl diphosphate <=> Diphosphate + Prephytoene diphosphate (R02065, EC 2.5.1.32). Catalysed by 15-cis-phytoene synthase: WG74_04285.
2) Prephytoene diphosphate <=> 15-cis-Phytoene. Prephytoene diphosphate <=> Diphosphate + 15-cis-Phytoene (R04218, EC 2.5.1.32). Catalysed by 15-cis-phytoene synthase: WG74_04285.
3) 15-cis-Phytoene <=> 15,9'-dicis-Phytofluene. Reaction R09653.
4) 15,9'-dicis-Phytofluene <=> 9,15,9'-tricis-zeta-Carotene. Reaction R09654.
5) 9,15,9'-tricis-zeta-Carotene <=> 9,9'-dicis-zeta-Carotene. Reaction R09655.
6) 9,9'-dicis-zeta-Carotene <=> 7,9,9'-tricis-Neurosporene. Reaction R09656.
7) 7,9,9'-tricis-Neurosporene <=> 7,9,7',9'-tetracis-Lycopene. Reaction R09658.
8) 7,9,7',9'-tetracis-Lycopene <=> Lycopene. Reaction R07512.
9) From the product of step 2: 15-cis-Phytoene <=> all-trans-Phytofluene. 15-cis-Phytoene + Acceptor <=> all-trans-Phytofluene + Reduced acceptor (R09692, EC 1.3.99.28, 1.3.99.29, 1.3.99.31). Catalysed by phytoene desaturase: WG74_04295.
10) all-trans-Phytofluene <=> all-trans-zeta-Carotene. all-trans-Phytofluene + Acceptor <=> all-trans-zeta-Carotene + Reduced acceptor (R04787, EC 1.3.99.28, 1.3.99.29, 1.3.99.31). Catalysed by phytoene desaturase: WG74_04295.
11) all-trans-zeta-Carotene <=> all-trans-Neurosporene. all-trans-zeta-Carotene + Reduced acceptor + Oxygen <=> all-trans-Neurosporene + 2 H2O + Acceptor (R04798, EC 1.3.99.26, 1.3.99.28, 1.3.99.31). Catalysed by phytoene desaturase: WG74_04295.
12) all-trans-Neurosporene <=> Lycopene. all-trans-Neurosporene + Reduced acceptor + Oxygen <=> Lycopene + Acceptor + 2 H2O (R04800, EC 1.3.99.26, 1.3.99.31). Catalysed by phytoene desaturase: WG74_04295.

[Leucine biosynthesis, 2-oxoisovalerate => 2-oxoisocaproate (module M00432, complete in this genome)]
1) 3-Methyl-2-oxobutanoic acid + Acetyl-CoA <=> alpha-Isopropylmalate. alpha-Isopropylmalate + CoA <=> Acetyl-CoA + 3-Methyl-2-oxobutanoic acid + H2O (R01213, EC 2.3.3.13). Catalysed by 2-isopropylmalate synthase: WG74_04030.
2) alpha-Isopropylmalate <=> (2R,3S)-3-Isopropylmalate. alpha-Isopropylmalate <=> 2-Isopropylmaleate + H2O (R03968, EC 4.2.1.33). Catalysed by 3-isopropylmalate/(R)-2-methylmalate dehydratase large subunit: WG74_04035, WG74_12000; 3-isopropylmalate/(R)-2-methylmalate dehydratase small subunit: WG74_04040, WG74_11995. Then: (2R,3S)-3-Isopropylmalate <=> 2-Isopropylmaleate + H2O (R04001, EC 4.2.1.33). Catalysed by 3-isopropylmalate/(R)-2-methylmalate dehydratase large subunit: WG74_04035, WG74_12000; 3-isopropylmalate/(R)-2-methylmalate dehydratase small subunit: WG74_04040, WG74_11995.
3) (2R,3S)-3-Isopropylmalate => 4-Methyl-2-oxopentanoate. (2R,3S)-3-Isopropylmalate + NAD+ <=> (2S)-2-Isopropyl-3-oxosuccinate + NADH + H+ (R04426, EC 1.1.1.85). Catalysed by 3-isopropylmalate dehydrogenase: WG74_04045. Then: 4-Methyl-2-oxopentanoate + CO2 <=> (2S)-2-Isopropyl-3-oxosuccinate (R01652). Non-enzymatic.

[Tryptophan biosynthesis, chorismate => tryptophan (module M00023, complete in this genome)]
1) Chorismate <=> Anthranilate. Chorismate + Ammonia <=> Anthranilate + Pyruvate + H2O (R00985, EC 4.1.3.27). Catalysed by anthranilate synthase component II: WG74_10765. Alternatively: Chorismate + L-Glutamine <=> Anthranilate + Pyruvate + L-Glutamate (R00986, EC 4.1.3.27). Catalysed by anthranilate synthase component II: WG74_10765.
2) Anthranilate <=> N-(5-Phospho-D-ribosyl)anthranilate. Reaction R01073.
3) N-(5-Phospho-D-ribosyl)anthranilate <=> 1-(2-Carboxyphenylamino)-1-deoxy-D-ribulose 5-phosphate. Reaction R03509.
4) 1-(2-Carboxyphenylamino)-1-deoxy-D-ribulose 5-phosphate <=> Indoleglycerol phosphate. Reaction R03508.
5) Indoleglycerol phosphate <=> L-Tryptophan. L-Serine + Indoleglycerol phosphate <=> L-Tryptophan + D-Glyceraldehyde 3-phosphate + H2O (R02722, EC 4.2.1.20). Catalysed by tryptophan synthase alpha chain: trpA (WG74_13715).

[Zeaxanthin biosynthesis, lycopene => beta-carotene => zeaxanthin (module M01045, complete in this genome)]
1) Lycopene <=> gamma-Carotene (R05341, EC 5.5.1.19). Catalysed by lycopene beta-cyclase: WG74_04300.
2) gamma-Carotene <=> beta-Carotene (R03824, EC 5.5.1.19). Catalysed by lycopene beta-cyclase: WG74_04300.
3) beta-Carotene <=> beta-Cryptoxanthin. Reaction R07558.
4) beta-Cryptoxanthin <=> Zeaxanthin. Reaction R07559.

[Further reactions]
- 5-Phospho-alpha-D-ribose 1-diphosphate <=> 1-(5-Phospho-D-ribosyl)-ATP. 1-(5-Phospho-D-ribosyl)-ATP + Diphosphate <=> ATP + 5-Phospho-alpha-D-ribose 1-diphosphate (R01071, EC 2.4.2.17). Catalysed by ATP phosphoribosyltransferase: hisG (WG74_08410); ATP phosphoribosyltransferase regulatory subunit: WG74_07805.
- Phosphoribosyl-AMP <=> 5-(5-Phospho-D-ribosylaminoformimino)-1-(5-phosphoribosyl)-imidazole-4-carboxamide. Phosphoribosyl-AMP + H2O <=> 5-(5-Phospho-D-ribosylaminoformimino)-1-(5-phosphoribosyl)-imidazole-4-carboxamide (R04037, EC 3.5.4.19). Catalysed by phosphoribosyl-AMP cyclohydrolase: WG74_09790.
- L-Histidinol <=> L-Histidinal. L-Histidinol + NAD+ <=> L-Histidinal + NADH + H+ (R03012, EC 1.1.1.23). Catalysed by histidinol dehydrogenase: WG74_08405.
- L-Histidinal <=> L-Histidine. L-Histidinal + H2O + NAD+ <=> L-Histidine + NADH + H+ (R01163, EC 1.1.1.23). Catalysed by histidinol dehydrogenase: WG74_08405.
- Hydroxymethylbilane <=> Uroporphyrinogen III. Hydroxymethylbilane <=> Uroporphyrinogen III + H2O (R03165, EC 4.2.1.75). Catalysed by uroporphyrinogen-III synthase: WG74_15470.
- Uroporphyrinogen III <=> Coproporphyrinogen III. Uroporphyrinogen III <=> Coproporphyrinogen III + 4 CO2 (R03197, EC 4.1.1.37). Catalysed by uroporphyrinogen decarboxylase: WG74_02680.
- Protoporphyrin <=> Heme. Protoporphyrin + Fe2+ <=> Heme + 2 H+ (R00310, EC 4.98.1.1). Catalysed by protoporphyrin/coproporphyrin ferrochelatase: hemH (WG74_05245).
- Glycine <=> L-Serine. 5,10-Methylenetetrahydrofolate + Glycine + H2O <=> Tetrahydrofolate + L-Serine (R00945, EC 2.1.2.1). Catalysed by glycine hydroxymethyltransferase: glyA (WG74_10060).
- Glycine <=> Ammonia. Glycine + Tetrahydrofolate + NAD+ <=> 5,10-Methylenetetrahydrofolate + Ammonia + CO2 + NADH + H+ (R01221, EC 1.4.1.27). Catalysed by dihydrolipoyl dehydrogenase: WG74_09490, WG74_14085; glycine cleavage system T protein (aminomethyltransferase): WG74_04145.
- Riboflavin <=> FMN. ATP + Riboflavin <=> ADP + FMN (R00549, EC 2.7.1.26). Catalysed by riboflavin kinase / FMN adenylyltransferase: WG74_02545.
- FMN <=> FAD. ATP + FMN <=> Diphosphate + FAD (R00161, EC 2.7.7.2). Catalysed by riboflavin kinase / FMN adenylyltransferase: WG74_02545.
- Demethylmenaquinol <=> Menaquinol. Demethylmenaquinol + S-Adenosyl-L-methionine <=> Menaquinol + S-Adenosyl-L-homocysteine (R09736, EC 2.1.1.163). Catalysed by demethylmenaquinone methyltransferase / 2-methoxy-6-polyprenyl-1,4-benzoquinol methylase: ubiE (WG74_03630).
- 2-Methoxy-6-all-trans-polyprenyl-1,4-benzoquinol <=> 5-Methoxy-2-methyl-3-(all-trans-polyprenyl)benzene-1,4-diol. S-Adenosyl-L-methionine + 2-Methoxy-6-all-trans-polyprenyl-1,4-benzoquinol <=> S-Adenosyl-L-homocysteine + 5-Methoxy-2-methyl-3-(all-trans-polyprenyl)benzene-1,4-diol (R09737, EC 2.1.1.201). Catalysed by demethylmenaquinone methyltransferase / 2-methoxy-6-polyprenyl-1,4-benzoquinol methylase: ubiE.
- D-Glyceraldehyde 3-phosphate + Pyruvate <=> 1-Deoxy-D-xylulose 5-phosphate. Pyruvate + D-Glyceraldehyde 3-phosphate <=> 1-Deoxy-D-xylulose 5-phosphate + CO2 (R05636, EC 2.2.1.7). Catalysed by 1-deoxy-D-xylulose-5-phosphate synthase: WG74_00955.
- 1-Hydroxy-2-methyl-2-butenyl 4-diphosphate <=> Isopentenyl diphosphate. 1-Hydroxy-2-methyl-2-butenyl 4-diphosphate + 2 Reduced ferredoxin + 2 H+ <=> Isopentenyl diphosphate + 2 Oxidized ferredoxin + H2O (R05884, EC 1.17.7.4). Catalysed by 4-hydroxy-3-methylbut-2-en-1-yl diphosphate reductase: ispH (WG74_07390).
- Anthraniloyl-CoA <=> 2-Methylquinolin-4-ol. Anthraniloyl-CoA + 2 Malonyl-CoA <=> 2-Methylquinolin-4-ol + 3 CO2 + 3 CoA (R12049, EC 2.3.1.-). Catalysed by acyl carrier protein: WG74_04905.
- Indoleglycerol phosphate <=> Indole. Indoleglycerol phosphate <=> Indole + D-Glyceraldehyde 3-phosphate (R02340, EC 4.2.1.20). Catalysed by tryptophan synthase alpha chain: trpA.
- 4-Phospho-L-aspartate <=> L-Aspartate 4-semialdehyde. L-Aspartate 4-semialdehyde + Orthophosphate + NADP+ <=> 4-Phospho-L-aspartate + NADPH + H+ (R02291, EC 1.2.1.11). Catalysed by aspartate-semialdehyde dehydrogenase: WG74_13475.
- LL-2,6-Diaminoheptanedioate <=> meso-2,6-Diaminoheptanedioate (R02735, EC 5.1.1.7). Catalysed by diaminopimelate epimerase: WG74_12490.
- meso-2,6-Diaminoheptanedioate <=> L-Lysine. meso-2,6-Diaminoheptanedioate <=> L-Lysine + CO2 (R00451, EC 4.1.1.20). Catalysed by diaminopimelate decarboxylase: WG74_07835.
- Phosphoenolpyruvate + D-Erythrose 4-phosphate <=> 2-Dehydro-3-deoxy-D-arabino-heptonate 7-phosphate. Phosphoenolpyruvate + D-Erythrose 4-phosphate + H2O <=> 2-Dehydro-3-deoxy-D-arabino-heptonate 7-phosphate + Orthophosphate (R01826, EC 2.5.1.54). Catalysed by 3-deoxy-7-phosphoheptulonate synthase: WG74_14675.
- Acetyl-CoA + Oxaloacetate <=> Citrate. Citrate + CoA <=> Acetyl-CoA + H2O + Oxaloacetate (R00351, EC 2.3.3.1). Catalysed by citrate synthase: gltA (WG74_10805).
- (S)-Malate <=> Glyoxylate. (S)-Malate + CoA <=> Acetyl-CoA + H2O + Glyoxylate (R00472, EC 2.3.3.9). Catalysed by malate synthase: WG74_06685.
- Ammonia <=> L-Glutamine. ATP + L-Glutamate + Ammonia <=> ADP + Orthophosphate + L-Glutamine (R00253, EC 6.3.1.2). Catalysed by glutamine synthetase: glnA (WG74_07490).
- L-Glutamine <=> Carbamoyl phosphate. 2 ATP + L-Glutamine + HCO3- + H2O <=> 2 ADP + Orthophosphate + L-Glutamate + Carbamoyl phosphate (R00575, EC 6.3.5.5). Catalysed by carbamoyl-phosphate synthase large subunit: WG74_10005; carbamoyl-phosphate synthase small subunit: WG74_10020.
- (R)-Pantoate + beta-Alanine <=> Pantothenate. ATP + (R)-Pantoate + beta-Alanine <=> AMP + Diphosphate + Pantothenate (R02473, EC 6.3.2.1). Catalysed by pantoate--beta-alanine ligase: WG74_02420.
- L-Homoserine <=> O-Phospho-L-homoserine. ATP + L-Homoserine <=> ADP + O-Phospho-L-homoserine (R01771, EC 2.7.1.39). Catalysed by homoserine kinase type II: WG74_07385.
- delta-Carotene <=> alpha-Carotene (R06962, EC 5.5.1.19). Catalysed by lycopene beta-cyclase: WG74_04300.
- Acetyl-CoA <=> Malonyl-CoA. ATP + Acetyl-CoA + HCO3- <=> ADP + Orthophosphate + Malonyl-CoA (R00742, EC 6.4.1.2). Catalysed by acetyl-CoA carboxylase, biotin carboxylase subunit: WG74_09190; acetyl-CoA carboxylase carboxyl transferase subunit alpha: WG74_11440; acetyl-CoA carboxylase carboxyl transferase subunit beta: WG74_13720; acetyl-CoA carboxylase biotin carboxyl carrier protein: WG74_09195.
- Acetaldehyde <=> Acetate. Acetaldehyde + NAD+ + H2O <=> Acetate + NADH + H+ (R00710, EC 1.2.1.3). Catalysed by aldehyde dehydrogenase (NAD+): WG74_06035, WG74_06050.
- Acetate <=> Acetyl-CoA. ATP + Acetate + CoA <=> AMP + Diphosphate + Acetyl-CoA (R00235, EC 6.2.1.1). Catalysed by acetyl-CoA synthetase: WG74_05430, WG74_13025.
- Malonyl-CoA <=> Dodecanoyl-[acyl-carrier protein]. Malonyl-CoA + Acetyl-CoA <=> Dodecanoyl-[acyl-carrier protein] (R11671). Catalysed by enoyl-[acyl-carrier protein] reductase I: WG74_02985.
- Pyruvate <=> Acetyl-CoA. Pyruvate + CoA + NAD+ <=> Acetyl-CoA + CO2 + NADH + H+ (R00209, EC 1.2.1.104). Catalysed by dihydrolipoyl dehydrogenase: WG74_09490, WG74_14085; pyruvate dehydrogenase E2 component (dihydrolipoyllysine-residue acetyltransferase): WG74_05640, WG74_09505.
- Pyruvate <=> Acetyl-CoA. 2 Reduced ferredoxin + Acetyl-CoA + CO2 + 2 H+ <=> 2 Oxidized ferredoxin + Pyruvate + CoA (R01196, EC 1.2.7.11). Catalysed by 2-oxoglutarate/2-oxoacid ferredoxin oxidoreductase subunit alpha: WG74_11275; 2-oxoglutarate/2-oxoacid ferredoxin oxidoreductase subunit beta: WG74_11270.
- all-trans-Neurosporene <=> beta-Zeacarotene (R04801, EC 5.5.1.19). Catalysed by lycopene beta-cyclase: WG74_04300.
- Dimethylallyl diphosphate <=> 1-Hydroxy-2-methyl-2-butenyl 4-diphosphate. Dimethylallyl diphosphate + 2 Oxidized ferredoxin + H2O <=> 1-Hydroxy-2-methyl-2-butenyl 4-diphosphate + 2 Reduced ferredoxin + 2 H+ (R08210, EC 1.17.7.4). Catalysed by 4-hydroxy-3-methylbut-2-en-1-yl diphosphate reductase: ispH.
- L-Valine <=> 3-Methyl-2-oxobutanoic acid. L-Valine + H2O + NAD+ <=> 3-Methyl-2-oxobutanoic acid + Ammonia + NADH + H+ (R01434, EC 1.4.1.9). Catalysed by leucine dehydrogenase: WG74_12550.
- L-Isoleucine <=> (S)-3-Methyl-2-oxopentanoic acid. L-Isoleucine + NAD+ + H2O <=> (S)-3-Methyl-2-oxopentanoic acid + Ammonia + NADH + H+ (R02196, EC 1.4.1.9). Catalysed by leucine dehydrogenase: WG74_12550.
- 2-Oxoglutarate <=> Succinyl-CoA. 2 Reduced ferredoxin + Succinyl-CoA + CO2 + 2 H+ <=> 2 Oxidized ferredoxin + 2-Oxoglutarate + CoA (R01197, EC 1.2.7.11, 1.2.7.3). Catalysed by 2-oxoglutarate/2-oxoacid ferredoxin oxidoreductase subunit alpha: WG74_11275; 2-oxoglutarate/2-oxoacid ferredoxin oxidoreductase subunit beta: WG74_11270.
- 2-Oxoglutarate <=> Succinyl-CoA. 2-Oxoglutarate + CoA + NAD+ <=> Succinyl-CoA + CO2 + NADH + H+ (R08549, EC 1.2.1.105). Catalysed by 2-oxoglutarate dehydrogenase E1 component: sucA (WG74_14075); dihydrolipoyl dehydrogenase: WG74_09490, WG74_14085.
- Uroporphyrinogen I <=> Coproporphyrinogen I. Uroporphyrinogen I <=> Coproporphyrinogen I + 4 CO2 (R04972, EC 4.1.1.37). Catalysed by uroporphyrinogen decarboxylase: WG74_02680.
- Protoporphyrin <=> Magnesium protoporphyrin. ATP + Protoporphyrin + Magnesium cation + H2O <=> ADP + Orthophosphate + Magnesium protoporphyrin + 2 H+ (R03877, EC 6.6.1.1). Catalysed by magnesium chelatase subunit H: bchH (WG74_05125); magnesium chelatase subunit I: WG74_05010.
- Magnesium protoporphyrin <=> Magnesium protoporphyrin monomethyl ester. S-Adenosyl-L-methionine + Magnesium protoporphyrin <=> S-Adenosyl-L-homocysteine + Magnesium protoporphyrin monomethyl ester (R04237, EC 2.1.1.11). Catalysed by magnesium-protoporphyrin O-methyltransferase: WG74_05135.
- 13(1)-Oxo-magnesium-protoporphyrin IX 13-monomethyl ester <=> Divinylprotochlorophyllide. 13(1)-Oxo-magnesium-protoporphyrin IX 13-monomethyl ester + S-Adenosyl-L-methionine <=> Divinylprotochlorophyllide + 5'-Deoxyadenosine + L-Methionine (R06270, EC 1.21.98.3). Catalysed by anaerobic magnesium-protoporphyrin IX monomethyl ester cyclase: WG74_14565.
- 13(1)-Hydroxy-magnesium-protoporphyrin IX 13-monomethyl ester <=> 13(1)-Oxo-magnesium-protoporphyrin IX 13-monomethyl ester. 13(1)-Hydroxy-magnesium-protoporphyrin IX 13-monomethyl ester + S-Adenosyl-L-methionine <=> 13(1)-Oxo-magnesium-protoporphyrin IX 13-monomethyl ester + 5'-Deoxyadenosine + L-Methionine (R06269, EC 1.21.98.3). Catalysed by anaerobic magnesium-protoporphyrin IX monomethyl ester cyclase: WG74_14565.
- Magnesium protoporphyrin monomethyl ester <=> 13(1)-Hydroxy-magnesium-protoporphyrin IX 13-monomethyl ester. Magnesium protoporphyrin monomethyl ester + S-Adenosyl-L-methionine + H2O <=> 13(1)-Hydroxy-magnesium-protoporphyrin IX 13-monomethyl ester + 5'-Deoxyadenosine + L-Methionine (R06268, EC 1.21.98.3). Catalysed by anaerobic magnesium-protoporphyrin IX monomethyl ester cyclase: WG74_14565.
- 3-Phospho-D-glycerate <=> 3-Phospho-D-glyceroyl phosphate. ATP + 3-Phospho-D-glycerate <=> ADP + 3-Phospho-D-glyceroyl phosphate (R01512, EC 2.7.2.3). Catalysed by phosphoglycerate kinase: pgk (WG74_10435).
- L-Serine <=> Pyruvate. L-Serine <=> Pyruvate + Ammonia (R00220, EC 4.3.1.19). Catalysed by threonine dehydratase: WG74_07460, WG74_11710.
- 2-(2'-Methylthio)ethylmalic acid <=> 3-(2'-Methylthio)ethylmalic acid (R08620, EC 4.2.1.170). Catalysed by 3-isopropylmalate/(R)-2-methylmalate dehydratase large subunit: WG74_04035, WG74_12000.
- 2-Oxo-5-methylthiopentanoic acid <=> Homomethionine. 2-Oxo-5-methylthiopentanoic acid + L-Amino acid <=> Homomethionine + 2-Oxo acid (R08622, EC 2.6.1.-). Catalysed by branched-chain amino acid aminotransferase: WG74_14410.
- 2-Phospho-D-glycerate <=> Phosphoenolpyruvate. 2-Phospho-D-glycerate <=> Phosphoenolpyruvate + H2O (R00658, EC 4.2.1.11). Catalysed by enolase 1/2/3: eno (WG74_09965).
- 2-Phospho-D-glycerate <=> 3-Phospho-D-glycerate (R01518, EC 5.4.2.11). Catalysed by 2,3-bisphosphoglycerate-dependent phosphoglycerate mutase: gpmA (WG74_02520).
- Ammonia <=> L-Glutamine. L-Glutamine + H2O <=> L-Glutamate + Ammonia (R00256, EC 6.3.5.5). Catalysed by carbamoyl-phosphate synthase large subunit: WG74_10005; carbamoyl-phosphate synthase small subunit: WG74_10020.
- ATP + Glycerol <=> ADP + sn-Glycerol 3-phosphate (R00847, EC 2.7.1.30). Catalysed by glycerol kinase: WG74_06825.
- Links D-Glyceraldehyde and D-Glycerate. D-Glyceraldehyde + NAD+ + H2O <=> D-Glycerate + NADH + H+ (R01752, EC 1.2.1.3). Catalysed by aldehyde dehydrogenase (NAD+): WG74_06035, WG74_06050.
- Phosphatidylcholine <=> (9Z,12Z,15Z)-Octadecatrienoic acid. Phosphatidylcholine + H2O <=> 1-Acyl-sn-glycero-3-phosphocholine + (9Z,12Z,15Z)-Octadecatrienoic acid (R07859, EC 3.1.1.4). Catalysed by phospholipase A1/A2: WG74_06290.
- Phosphatidylcholine <=> (9Z,12Z,15Z)-Octadecatrienoic acid. Phosphatidylcholine + H2O <=> 2-Acyl-sn-glycero-3-phosphocholine + (9Z,12Z,15Z)-Octadecatrienoic acid (R07860, EC 3.1.1.32). Catalysed by phospholipase A1/A2: WG74_06290.
- ADP <=> ATP. ATP + NDP <=> ADP + Nucleoside triphosphate (R00331, EC 2.7.4.6). Catalysed by nucleoside-diphosphate kinase: ndk (WG74_15250).
- L-Glutamate 5-semialdehyde <=> L-Glutamyl 5-phosphate. L-Glutamate 5-semialdehyde + Orthophosphate + NADP+ <=> L-Glutamyl 5-phosphate + NADPH + H+ (R03313, EC 1.2.1.41). Catalysed by glutamate-5-semialdehyde dehydrogenase: proA (WG74_13290).
- sn-Glycerol 3-phosphate <=> Glycerone phosphate. sn-Glycerol 3-phosphate + NAD+ <=> Glycerone phosphate + NADH + H+ (R00842, EC 1.1.1.94). Catalysed by glycerol-3-phosphate dehydrogenase (NAD(P)+): WG74_15485.
- sn-Glycerol 3-phosphate <=> Glycerone phosphate. sn-Glycerol 3-phosphate + NADP+ <=> Glycerone phosphate + NADPH + H+ (R00844, EC 1.1.1.94). Catalysed by glycerol-3-phosphate dehydrogenase (NAD(P)+): WG74_15485.
- 2-Polyprenyl-6-methoxy-1,4-benzoquinone <=> 2-Polyprenyl-3-methyl-6-methoxy-1,4-benzoquinone. 2-Polyprenyl-6-methoxy-1,4-benzoquinone + S-Adenosyl-L-methionine <=> 2-Polyprenyl-3-methyl-6-methoxy-1,4-benzoquinone + S-Adenosyl-L-homocysteine (R08774). Catalysed by demethylmenaquinone methyltransferase / 2-methoxy-6-polyprenyl-1,4-benzoquinol methylase: ubiE.
- D-Glyceraldehyde 3-phosphate <=> Glycerone phosphate (R01015, EC 5.3.1.1). Catalysed by triosephosphate isomerase (TIM): WG74_10735.
- D-Glyceraldehyde 3-phosphate <=> 3-Phospho-D-glyceroyl phosphate. D-Glyceraldehyde 3-phosphate + Orthophosphate + NAD+ <=> 3-Phospho-D-glyceroyl phosphate + NADH + H+ (R01061, EC 1.2.1.12). Catalysed by glyceraldehyde 3-phosphate dehydrogenase (phosphorylating): gapA (WG74_10440).
- D-Fructose 6-phosphate <=> D-Fructose 1,6-bisphosphate. D-Fructose 1,6-bisphosphate + H2O <=> D-Fructose 6-phosphate + Orthophosphate (R00762, EC 3.1.3.11). Catalysed by fructose-1,6-bisphosphatase II / sedoheptulose-1,7-bisphosphatase: glpX (WG74_02350).
- 2-Oxoadipate <=> Glutaryl-CoA. 2-Oxoadipate + CoA + NAD+ <=> Glutaryl-CoA + CO2 + NADH + H+ (R01933, EC 1.2.1.-). Catalysed by dihydrolipoyl dehydrogenase: WG74_09490, WG74_14085.
- Indole <=> L-Tryptophan. L-Serine + Indole <=> L-Tryptophan + H2O (R00674, EC 4.2.1.20). Catalysed by tryptophan synthase alpha chain: trpA.
- Propanoyl-CoA <=> (S)-Methylmalonyl-CoA. ATP + Propanoyl-CoA + HCO3- <=> ADP + Orthophosphate + (S)-Methylmalonyl-CoA (R01859, EC 6.4.1.3). Catalysed by propionyl-CoA carboxylase alpha subunit: WG74_06105, WG74_11470, WG74_12070; propionyl-CoA carboxylase beta subunit: WG74_06135, WG74_11525, WG74_12080.
- (S)-Malate <=> Fumarate. (S)-Malate <=> Fumarate + H2O (R01082, EC 4.2.1.2). Catalysed by fumarate hydratase, class I: WG74_02580; fumarate hydratase, class II: fumC (WG74_06680).
- alpha-D-Glucose 6-phosphate <=> beta-D-Glucose 6-phosphate (R02739, EC 5.3.1.9). Catalysed by glucose-6-phosphate isomerase: WG74_11565.
- alpha-D-Glucose 6-phosphate <=> beta-D-Fructose 6-phosphate (R02740, EC 5.3.1.9). Catalysed by glucose-6-phosphate isomerase: WG74_11565.
- alpha-D-Glucose 6-phosphate <=> D-Fructose 6-phosphate (R13199, EC 5.3.1.9). Catalysed by glucose-6-phosphate isomerase: WG74_11565.
- D-Glucose 6-phosphate <=> D-Glucose. ATP + D-Glucose <=> ADP + D-Glucose 6-phosphate (R00299, EC 2.7.1.2). Catalysed by glucokinase: WG74_05360.
- D-Glucose 6-phosphate <=> D-Fructose 6-phosphate (R00771, EC 5.3.1.9). Catalysed by glucose-6-phosphate isomerase: WG74_11565.
- L-Homoserine <=> O-Succinyl-L-homoserine. Succinyl-CoA + L-Homoserine <=> CoA + O-Succinyl-L-homoserine (R01777, EC 2.3.1.46). Catalysed by homoserine O-acetyltransferase/O-succinyltransferase: metX (WG74_04990).
- Succinate <=> Succinyl-CoA. ATP + Succinate + CoA <=> ADP + Orthophosphate + Succinyl-CoA (R00405, EC 6.2.1.5). Catalysed by succinyl-CoA synthetase alpha subunit: WG74_14070; succinyl-CoA synthetase beta subunit: sucC (WG74_03080).
- Succinate <=> Fumarate. Quinone + Succinate <=> Hydroquinone + Fumarate (R02164, EC 1.3.5.1). Catalysed by succinate dehydrogenase flavoprotein subunit: WG74_13200; succinate dehydrogenase iron-sulfur subunit: WG74_11025.
- L-Threonine <=> 2-Oxobutanoate. L-Threonine <=> 2-Oxobutanoate + Ammonia (R00996, EC 4.3.1.19). Catalysed by threonine dehydratase: WG74_07460, WG74_11710.
- Penicillin <=> Penicilloic acid. Penicillin + H2O <=> Penicilloic acid (R06363, EC 3.5.2.6). Catalysed by beta-lactamase class A: WG74_01225.
- Fe-coproporphyrin III <=> Coproporphyrin III. Fe-coproporphyrin III + 2 H+ <=> Coproporphyrin III + Fe2+ (R11329, EC 4.99.1.9). Catalysed by protoporphyrin/coproporphyrin ferrochelatase: hemH.
- IMP <=> 1-(5'-Phosphoribosyl)-5-formamido-4-imidazolecarboxamide. IMP + H2O <=> 1-(5'-Phosphoribosyl)-5-formamido-4-imidazolecarboxamide (R01127, EC 3.5.4.10). Catalysed by phosphoribosylaminoimidazolecarboxamide formyltransferase / IMP cyclohydrolase: purH (WG74_00970).
- Xanthosine 5'-phosphate <=> Xanthosine. Xanthosine 5'-phosphate + H2O <=> Xanthosine + Orthophosphate (R02719, EC 3.1.3.5). Catalysed by 5'-nucleotidase: WG74_00335; 5'/3'-nucleotidase: WG74_06885.
- Sulfate <=> Adenylyl sulfate. ATP + Sulfate <=> Diphosphate + Adenylyl sulfate (R00529, EC 2.7.7.4). Catalysed by bifunctional enzyme CysN/CysC: WG74_02435; sulfate adenylyltransferase subunit 2: WG74_02430.
- Ethanol <=> Acetaldehyde. Ethanol + NAD+ <=> Acetaldehyde + NADH + H+ (R00754, EC 1.1.1.1). Catalysed by S-(hydroxymethyl)glutathione dehydrogenase / alcohol dehydrogenase: WG74_04110.
- L-Leucine <=> 4-Methyl-2-oxopentanoate. L-Leucine + H2O + NAD+ <=> 4-Methyl-2-oxopentanoate + Ammonia + NADH + H+ (R01088, EC 1.4.1.9). Catalysed by leucine dehydrogenase: WG74_12550.
- L-Leucine <=> 4-Methyl-2-oxopentanoate. L-Leucine + 2-Oxoglutarate <=> 4-Methyl-2-oxopentanoate + L-Glutamate (R01090, EC 2.6.1.42). Catalysed by branched-chain amino acid aminotransferase: WG74_14410.
- Butanoyl-CoA <=> Crotonoyl-CoA. Butanoyl-CoA + FAD <=> FADH2 + Crotonoyl-CoA (R01175, EC 1.3.8.7). Catalysed by acyl-CoA dehydrogenase: WG74_12910.
- beta-D-Glucose <=> beta-D-Glucose 6-phosphate. ATP + beta-D-Glucose <=> ADP + beta-D-Glucose 6-phosphate (R01600, EC 2.7.1.2). Catalysed by glucokinase: WG74_05360.
- alpha-D-Glucose <=> alpha-D-Glucose 6-phosphate. ATP + alpha-D-Glucose <=> ADP + alpha-D-Glucose 6-phosphate (R01786, EC 2.7.1.2). Catalysed by glucokinase: WG74_05360.
- (S)-3-Hydroxybutanoyl-CoA <=> Crotonoyl-CoA. (S)-3-Hydroxybutanoyl-CoA <=> Crotonoyl-CoA + H2O (R03026, EC 4.2.1.17). Catalysed by enoyl-CoA hydratase: WG74_04180.
- (S)-2-Methylbutanoyl-CoA <=> 2-Methylbut-2-enoyl-CoA. (S)-2-Methylbutanoyl-CoA + Acceptor <=> 2-Methylbut-2-enoyl-CoA + Reduced acceptor (R03172, EC 1.3.8.7). Catalysed by acyl-CoA dehydrogenase: WG74_12910.
- Links (S)-2-Methylbutanoyl-CoA and CoA. (S)-2-Methylbutanoyl-CoA + Enzyme N6-(dihydrolipoyl)lysine <=> CoA + [Dihydrolipoyllysine-residue (2-methylpropanoyl)transferase] S-(2-methylbutanoyl)dihydrolipoyllysine (R03174, EC 2.3.1.168). Catalysed by 2-oxoisovalerate dehydrogenase E2 component (dihydrolipoyl transacylase): WG74_10490.
- 5-Carboxyamino-1-(5-phospho-D-ribosyl)imidazole <=> 1-(5-Phospho-D-ribosyl)-5-amino-4-imidazolecarboxylate (R07405, EC 5.4.99.18). Catalysed by 5-(carboxyamino)imidazole ribonucleotide mutase: purE (WG74_02525).
- 1-(5'-Phosphoribosyl)-5-amino-4-imidazolecarboxamide <=> 1-(5'-Phosphoribosyl)-5-formamido-4-imidazolecarboxamide. 10-Formyltetrahydrofolate + 1-(5'-Phosphoribosyl)-5-amino-4-imidazolecarboxamide <=> Tetrahydrofolate + 1-(5'-Phosphoribosyl)-5-formamido-4-imidazolecarboxamide (R04560, EC 2.1.2.3). Catalysed by phosphoribosylaminoimidazolecarboxamide formyltransferase / IMP cyclohydrolase: purH.
- 5'-Phosphoribosylglycinamide <=> 5'-Phosphoribosyl-N-formylglycinamide. Formate + ATP + 5'-Phosphoribosylglycinamide <=> ADP + Orthophosphate + 5'-Phosphoribosyl-N-formylglycinamide (R06974, EC 6.3.1.21). Catalysed by phosphoribosylglycinamide formyltransferase 2: purT (WG74_01050).
- (2S,3S)-3-Hydroxy-2-methylbutanoyl-CoA <=> 2-Methylbut-2-enoyl-CoA. (2S,3S)-3-Hydroxy-2-methylbutanoyl-CoA <=> 2-Methylbut-2-enoyl-CoA + H2O (R04204, EC 4.2.1.17). Catalysed by enoyl-CoA hydratase: WG74_04180.
- 2-Octaprenyl-6-methoxy-1,4-benzoquinone <=> 2-Octaprenyl-3-methyl-6-methoxy-1,4-benzoquinone. 2-Octaprenyl-6-methoxy-1,4-benzoquinone + S-Adenosyl-L-methionine <=> 2-Octaprenyl-3-methyl-6-methoxy-1,4-benzoquinone + S-Adenosyl-L-homocysteine (R04990). Catalysed by demethylmenaquinone methyltransferase / 2-methoxy-6-polyprenyl-1,4-benzoquinol methylase: ubiE.
- Chlorophyllide <=> Protochlorophyllide. Chlorophyllide + Oxidized ferredoxin + 2 ADP + 2 Orthophosphate <=> Protochlorophyllide + Reduced ferredoxin + 2 ATP + 2 H2O (R06282, EC 1.3.7.7). Catalysed by light-independent protochlorophyllide reductase subunit L: chlL (WG74_05130).
- 3-Vinylbacteriochlorophyllide a <=> 3-Hydroxyethylbacteriochlorophyllide a. 3-Vinylbacteriochlorophyllide a + H2O <=> 3-Hydroxyethylbacteriochlorophyllide a (R09054, EC 4.2.1.165). Catalysed by 3-vinyl bacteriochlorophyllide hydratase: WG74_05110.
- Chlorophyllide <=> 3-Hydroxyethylchlorophyllide a. Chlorophyllide + H2O <=> 3-Hydroxyethylchlorophyllide a (R09059, EC 4.2.1.165). Catalysed by 3-vinyl bacteriochlorophyllide hydratase: WG74_05110.
- UDP-glucose <=> D-Glucose 1-phosphate. UTP + D-Glucose 1-phosphate <=> Diphosphate + UDP-glucose (R00289, EC 2.7.7.9). Catalysed by UTP--glucose-1-phosphate uridylyltransferase: WG74_00775.
- Sucrose <=> D-Fructose. Sucrose + H2O <=> D-Fructose + D-Glucose (R00801, EC 3.2.1.20). Catalysed by alpha-glucosidase: WG74_05305, WG74_05310.
- UDP-glucose <=> alpha,alpha'-Trehalose 6-phosphate. UDP-glucose + alpha-D-Glucose 6-phosphate <=> UDP + alpha,alpha'-Trehalose 6-phosphate (R02737, EC 2.4.1.15). Catalysed by trehalose 6-phosphate synthase: WG74_15690.
- alpha,alpha'-Trehalose 6-phosphate <=> alpha,alpha-Trehalose. alpha,alpha'-Trehalose 6-phosphate + H2O <=> alpha,alpha-Trehalose + Orthophosphate (R02778, EC 3.1.3.12). Catalysed by trehalose 6-phosphate phosphatase: WG74_15700.
- (S)-3-Methyl-2-oxopentanoic acid + Enzyme N6-(lipoyl)lysine <=> [Dihydrolipoyllysine-residue (2-methylpropanoyl)transferase] S-(2-methylbutanoyl)dihydrolipoyllysine + CO2 (R04225, EC 1.2.4.4). Catalysed by 2-oxoisovalerate dehydrogenase E1 component subunit alpha: WG74_10500; 2-oxoisovalerate dehydrogenase E1 component subunit beta: WG74_10495.
- Prephytoene diphosphate <=> all-trans-Phytoene + Diphosphate (R07270, EC 2.5.1.32). Catalysed by 15-cis-phytoene synthase: WG74_04285.
- Enzyme N6-(dihydrolipoyl)lysine + NAD+ <=> Enzyme N6-(lipoyl)lysine + NADH + H+ (R07618, EC 1.8.1.4). Catalysed by dihydrolipoyl dehydrogenase: WG74_09490, WG74_14085.

[Other genes on the map]
- WG74_09805: pyruvate phosphate dikinase [K01006; EC 2.7.9.1]

[Modules complete in this genome]
- Valine/isoleucine biosynthesis, pyruvate => valine / 2-oxobutanoate => isoleucine (M00019)
- Shikimate pathway, phosphoenolpyruvate + erythrose-4P => chorismate (M00022)
- Tryptophan biosynthesis, chorismate => tryptophan (M00023)
- Histidine biosynthesis, PRPP => histidine (M00026)
- Glyoxylate cycle (M00012)
- Lycopene biosynthesis, geranylgeranyl-PP => lycopene (M00097)
- Leucine biosynthesis, 2-oxoisovalerate => 2-oxoisocaproate (M00432)
- Zeaxanthin biosynthesis, lycopene => beta-carotene => zeaxanthin (M01045)

[Related pathways]
- Glycolysis / Gluconeogenesis; Citrate cycle (TCA cycle); Pentose phosphate pathway; Ascorbate and aldarate metabolism; Steroid biosynthesis; Ubiquinone and other terpenoid-quinone biosynthesis; Arginine biosynthesis; Purine metabolism; Alanine, aspartate and glutamate metabolism; Glycine, serine and threonine metabolism; Monobactam biosynthesis; Cysteine and methionine metabolism; Valine, leucine and isoleucine degradation; Valine, leucine and isoleucine biosynthesis; Lysine biosynthesis; Carbapenem biosynthesis; Histidine metabolism; Tryptophan metabolism; Phenylalanine, tyrosine and tryptophan biosynthesis; Novobiocin biosynthesis; Cyanoamino acid metabolism; Starch and sucrose metabolism; Streptomycin biosynthesis; Glycerophospholipid metabolism; alpha-Linolenic acid metabolism; Glyoxylate and dicarboxylate metabolism; Butanoate metabolism; Riboflavin metabolism; Pantothenate and CoA biosynthesis; Porphyrin metabolism; Terpenoid backbone biosynthesis; Carotenoid biosynthesis; Biosynthesis of various plant secondary metabolites
